Path2Models BMID000000142538: Cysteine and methionine metabolism
Organism: Oligotropha carboxidovorans (strain OM4)
33 reactions and 28 genes.
The model assigns no subsystems; reactions are grouped by the KEGG pathway of their KEGG reaction, so a group may be only a fragment of its pathway. Arrows are two-way because the pipeline did not curate directions.

1. ATP:L-aspartate 4-phosphotransferase (MNXR861_i), EC 2.7.2.4
   ATP + L-aspartate(1-) ⇌ 4-phosphonato-L-aspartic acid(2-) + ADP  (intracellular)
   Genes: OCA4_c04140
   KEGG R00480

2. L-Aspartate-4-semialdehyde:NADP+ oxidoreductase (phosphorylating) (MNXR832_i), EC 1.2.1.11
   H(+) + 4-phosphonato-L-aspartic acid(2-) + NADPH ⇌ L-aspartate 4-semialdehyde + NADP(+) + phosphate  (intracellular)
   Genes: OCA4_c02400
   KEGG R02291

3. L-Homoserine:NAD+ oxidoreductase (MNXR3044_i), EC 1.1.1.3
   H(+) + NADH(2-) + L-aspartate 4-semialdehyde ⇌ L-homoserine zwitterion + NAD(+)  (intracellular)
   Genes: OCA4_c20090
   KEGG R01773

4. L-homoserine:NADP+ oxidoreductase (MNXR3045_i), EC 1.1.1.3
   H(+) + L-aspartate 4-semialdehyde + NADPH ⇌ L-homoserine zwitterion + NADP(+)  (intracellular)
   Genes: OCA4_c20090
   KEGG R01775

5. Acetyl-CoA:L-homoserine O-acetyltransferase (MNXR3046_i), EC 2.3.1.31
   CoA + O-acetyl-L-homoserine zwitterion ⇌ acetyl-CoA(4-) + L-homoserine zwitterion  (intracellular)
   Genes: OCA4_c10570 or OCA4_c31250
   KEGG R01776

6. acetyl-CoA:L-serine O-acetyltransferase (MNXR4808_i), EC 2.3.1.30
   CoA + O-acetyl-L-serine zwitterion ⇌ acetyl-CoA(4-) + L-serine  (intracellular)
   Genes: OCA4_c24720
   KEGG R00586

7. (R)-2-hydroxyacid:NADP+ oxidoreductase (MNXR4858_i), EC 1.1.1.-, 1.1.1.272, 1.1.1.338
   H(+) + 3-sulfonatopyruvate(2-) + NADPH ⇌ NADP(+) + (R)-3-sulfolactate  (intracellular)
   Genes: OCA4_c05880
   KEGG R07137

8. (R)-2-hydroxyacid:NAD+ oxidoreductase (MNXR32414_i), EC 1.1.1.272, 1.1.1.310
   H(+) + NADH(2-) + 3-sulfonatopyruvate(2-) ⇌ NAD(+) + (S)-3-sulfolactate  (intracellular)
   Genes: OCA4_c05870
   KEGG R05693

9. Methylthioadenosine methylthioribohydrolase (MNXR55735_i), EC 3.2.2.16, 3.2.2.9
   adenine + 5-S-methyl-5-thio-alpha-D-ribofuranose ⇌ 5'-S-methyl-5'-thioadenosine + H2O  (intracellular)
   Genes: OCA4_c06020
   KEGG R01401

10. S-adenosylmethioninamine:putrescine 3-aminopropyltransferase (MNXR4892_i), EC 2.5.1.16
   H(+) + spermidine(3+) + 5'-S-methyl-5'-thioadenosine ⇌ putrescine + S-adenosylmethioninaminium  (intracellular)
   Genes: OCA4_c20040
   KEGG R01920

11. S-adenosyl-L-methionine carboxy-lyase [(5-deoxy-5-adenosyl)(3-aminopropyl)methylsulfonium-forming] (MNXR484_i), EC 4.1.1.50
   H(+) + S-adenosyl-L-methionine ⇌ CO(2) + S-adenosylmethioninaminium  (intracellular)
   Genes: OCA4_c20030
   KEGG R00178

12. S-adenosylmethioninamine:spermidine 3-aminopropyltransferase (MNXR4895_i), EC 2.5.1.16, 2.5.1.22
   H(+) + 5'-S-methyl-5'-thioadenosine + spermine(4+) ⇌ spermidine(3+) + S-adenosylmethioninaminium  (intracellular)
   Genes: OCA4_c20040
   KEGG R02869

13. L-cystathionine L-homocysteine-lyase (deaminating; pyruvate-forming) (MNXR1361_i), EC 4.4.1.8
   H2O + L-cystathionine dizwitterion ⇌ homocysteine zwitterion + NH4(+) + pyruvate  (intracellular)
   Genes: OCA4_c19700
   KEGG R01286

14. O4-succinyl-L-homoserine:hydrogen sulfide S-(3-amino-3-carboxypropyl)transferase (MNXR32404_i), EC 2.5.1.-, 2.5.1.48, 4.2.99.9
   O-succinyl-L-homoserinate(1-) + hydrogen sulfide ⇌ homocysteine zwitterion + succinate(2-)  (intracellular)
   Genes: OCA4_c32350
   KEGG R01288

15. 5-Methyltetrahydrofolate:L-homocysteine S-methyltransferase (MNXR3495_i), EC 2.1.1.13, 2.1.1.14
   L-methionine zwitterion + (6S)-5,6,7,8-tetrahydrofolate ⇌ homocysteine zwitterion + 5-methyltetrahydrofolate(2-)  (intracellular)
   Genes: OCA4_c06920 or OCA4_c13230
   KEGG R00946

16. 5-Methyltetrahydropteroyltri-L-glutamate:L-homocysteine S-methyltransferase (MNXR7613_i), EC 2.1.1.14
   homocysteine zwitterion + 5-methyltetrahydropteroyltri-L-glutamate(4-) ⇌ tetrahydropteroyltri-L-glutamate(4-) + L-methionine zwitterion  (intracellular)
   Genes: OCA4_c13230 or OCA4_c06920
   KEGG R04405

17. ATP:L-methionine S-adenosyltransferase (MNXR3487_i), EC 2.5.1.6
   H2O + ATP + L-methionine zwitterion ⇌ diphosphate(3-) + S-adenosyl-L-methionine + phosphate  (intracellular)
   Genes: OCA4_c26540
   KEGG R00177

18. S-Adenosyl-L-methionine:DNA (cytosine-5-)-methyltransferase (MNXR59724_i), EC 2.1.1.37
   H(+) + a DNA 5-methylcytosine + S-adenosyl-L-homocysteine ⇌ DNA-Cytosines + S-adenosyl-L-methionine  (intracellular)
   Genes: OCA4_c03650 or OCA4_c24300 or OCA4_c30790
   KEGG R04858

19. S-Adenosyl-L-methionine:L-homocysteine S-methyltransferase (MNXR2929_i), EC 2.1.1.-, 2.1.1.10
   H(+) + S-adenosyl-L-homocysteine + L-methionine zwitterion ⇌ homocysteine zwitterion + S-adenosyl-L-methionine  (intracellular)
   Genes: OCA4_c06920 or OCA4_c13230
   KEGG R00650

20. S-Adenosyl-L-homocysteine hydrolase (MNXR578_i), EC 3.3.1.1
   S-adenosyl-L-homocysteine + H2O ⇌ homocysteine zwitterion + adenosine  (intracellular)
   Genes: OCA4_c26530
   KEGG R00192

21. O-acetyl-L-homoserine:hydrogen sulfide S-(3-amino-3-carboxypropyl)transferase (MNXR30666_i), EC 2.5.1.49, 4.2.99.10, 4.2.99.8
   O-acetyl-L-homoserine zwitterion + hydrogen sulfide ⇌ homocysteine zwitterion + acetate  (intracellular)
   Genes: OCA4_c21250
   KEGG R01287

22. O3-acetyl-L-serine:hydrogen-sulfide 2-amino-2-carboxyethyltransferase (MNXR30965_i), EC 2.5.1.47, 2.5.1.49, 2.5.1.65, 4.2.99.8
   acetate + L-cysteine zwitterion ⇌ O-acetyl-L-serine zwitterion + hydrogen sulfide  (intracellular)
   Genes: OCA4_c18050 or OCA4_c19650
   KEGG R00897

23. L-Cysteine hydrogen-sulfide-lyase (deaminating; pyruvate-forming) (MNXR32753_i), EC 4.1.99.1, 4.4.1.1, 4.4.1.8
   H2O + L-cysteine zwitterion ⇌ H(+) + NH4(+) + pyruvate + hydrogen sulfide  (intracellular)
   Genes: OCA4_c19700
   KEGG R00782

24. L-Cystine L-Cysteine-lyase (deaminating) (MNXR1351_i), EC 4.4.1.1, 4.4.1.8
   H2O + L-cystine zwitterion ⇌ NH4(+) + pyruvate + 3-disulfanyl-L-alanine zwitterion  (intracellular)
   Genes: OCA4_c19700
   KEGG R02408

25. 3-sulfolactate bisulfite-lyase (MNXR11714_i), EC 4.4.1.24
   pyruvate + HSO(3)(-) ⇌ 3-sulfonatolactate(2-)  (intracellular)
   Genes: OCA4_c05820 or OCA4_c05830
   KEGG R07633

26. 3-Mercaptopyruvate:cyanide sulfurtransferase (MNXR5885_i), EC 2.8.1.2
   pyruvate + trioxidosulfanidosulfate(1-) ⇌ 3-mercaptopyruvate + HSO(3)(-)  (intracellular)
   Genes: OCA4_c10430 or OCA4_c33420
   KEGG R03105

27. L-cysteine:2-oxoglutarate aminotransferase (MNXR1357_i), EC 2.6.1.1
   2-oxoglutarate + L-cysteine zwitterion ⇌ 3-mercaptopyruvate + glutamate(1-)  (intracellular)
   Genes: OCA4_c09350
   KEGG R00896

28. L-Cysteine:2-oxoglutarate aminotransferase (MNXR30967_i), EC 2.6.1.1, 2.6.1.3
   2-oxoglutarate + L-cysteine zwitterion ⇌ 3-mercaptopyruvate + L-glutamate  (intracellular)
   Genes: OCA4_c09350
   KEGG R00895

29. L-cysteate:2-oxoglutarate aminotransferase (MNXR31786_i), EC 2.6.1.1
   2-oxoglutarate + L-cysteate(1-) ⇌ 3-sulfonatopyruvate(2-) + L-glutamate  (intracellular)
   Genes: OCA4_c09350
   KEGG R02433

30. 3-sulfino-L-alanine:2-oxoglutarate aminotransferase (MNXR54915_i), EC 2.6.1.-, 2.6.1.1
   2-oxoglutarate + 3-sulfino-L-alanine ⇌ 3-sulfinyl-pyruvate + L-glutamate  (intracellular)
   Genes: OCA4_c09350
   KEGG R02619

31. O-acetyl-L-homoserine acetate-lyase (L-homocysteine forming) (MNXR14935_i), EC 2.5.1.49
   H(+) + thioredoxin + trioxidosulfanidosulfate(1-) + O-acetyl-L-homoserine zwitterion ⇌ homocysteine zwitterion + thioredoxin disulfide + acetate + HSO(3)(-)  (intracellular)
   Genes: OCA4_c21250
   KEGG R02026

32. Trimethylaminoacetate:L-homosysteine S-methyltransferase (MNXR949_i), EC 2.1.1.5
   homocysteine zwitterion + betaine ⇌ N,N-dimethylglycine zwitterion + L-methionine zwitterion  (intracellular)
   Genes: OCA4_c06920 or OCA4_c13230
   KEGG R02821

33. S-Adenosyl-L-homocysteine homocysteinylribohydrolase (MNXR579_i), EC 3.2.2.9
   adenine + S-(5-deoxy-D-ribos-5-yl)-L-homocysteine zwitterion ⇌ S-adenosyl-L-homocysteine + H2O  (intracellular)
   Genes: OCA4_c06020
   KEGG R00194